One subsystem of AGORA2 Streptococcus pneumoniae GA04672, a genome-scale metabolic model of Streptococcus pneumoniae GA04672, version 2.01: 13 reactions and 9 genes.

reaction | equation | compartment | EC | gene rule | PMID
5-deoxyadenosine nuclosidase | 5-Deoxyadenosine + H2O → 5-deoxyribose + Adenine | cytosol | - | - | -
Adenosylmethionine Decarboxylase | S-Adenosyl-L-methionine + H+ → S-Adenosylmethioninamine + CO2 | cytosol | 4.1.1.50 | - | -
Arginine deiminase | L-arginine + H2O → L-citrulline + Ammonium | cytosol | 3.5.3.6 | CN26_RS13585 | -
arginine decarboxylase | L-arginine + H+ → agmatinium(2+) + CO2 | cytosol | 4.1.1.19 | CN26_RS07495 | -
Agmantine deiminase | agmatinium(2+) + H2O → N-Carbamoylputrescine + Ammonium | cytosol | 3.5.3.12 | CN26_RS07525 | -
Carbamate kinase | ATP + CO2 + Ammonium ⇌ ADP + Carbamoyl phosphate + 2 H+ | cytosol | 2.7.2.2 | CN26_RS13595 | -
L-Erythro-4-Hydroxyglutamate:2-Oxoglutarate Aminotransferase | 2-Oxoglutarate + erythro-4-hydroxy-L-glutamate(1-) → 4-hydroxy-2-oxoglutarate(2-) + L-glutamate | cytosol | 2.6.1.1 | CN26_RS10195 | -
glutamate 5-kinase | ATP + L-glutamate → ADP + L-Glutamate 5-phosphate | cytosol | 2.7.2.11 | 1069627.3.895.peg | -
Glutamate-5-semialdehyde dehydrogenase, reversible | L-Glutamate 5-phosphate + H+ + NADPH ⇌ L-Glutamate 5-semialdehyde + NADP+ + phosphate | cytosol | 1.2.1.41 | 1069627.3.896.peg | -
methylthioadenosine nucleosidase | 5-Methylthioadenosine + H2O → 5-Methylthio-D-ribose + Adenine | cytosol | 3.2.2.16 | CN26_RS07875 and CN26_RS07875 | -
ornithine transaminase | 2-Oxoglutarate + Ornithine → L-Glutamate 5-semialdehyde + L-glutamate | cytosol | 2.6.1.13 | - | -
L-ProlineNADP+ 5-oxidoreductase | NADP+ + L-proline ⇌ 1-Pyrroline-5-carboxylate + 2 H+ + NADPH | cytosol | 1.5.1.2 | CN26_RS07585 | -
L-ProlineNAD+ 5-Oxidoreductase | NAD+ + L-proline → 1-Pyrroline-5-carboxylate + 2 H+ + NADH | cytosol | 1.5.1.2, 1.5.99.8 | CN26_RS07585 | -

Genes: CN26_RS07525, CN26_RS13585, CN26_RS07495, CN26_RS13595, CN26_RS10195, 1069627.3.896.peg, 1069627.3.895.peg, CN26_RS07875, CN26_RS07585

Subsystem: Arginine and proline metabolism